GCA_003697165.2 (dienerlab/2026_strain_course): stearate biosynthesis II (bacteria and plants)
Organism: an organism or community that the file does not name
114 reactions and 14 genes.

- ATP + CoA + Butyrate => PPi + H+ + AMP + Butyryl-CoA in the cytosol. Butanoate:CoA ligase (AMP-forming) (EC 6.2.1.2, 6.2.1.3), encoded by CP033092_2_2089 or CP033092_2_2184 or CP033092_2_3733.
- ATP + CoA + Palmitate => PPi + H+ + AMP + Palmitoyl-CoA in the cytosol. Palmitate:CoA ligase (AMP-forming) (EC 6.2.1.2, 6.2.1.3), encoded by CP033092_2_2089 or CP033092_2_2184 or CP033092_2_3733.
- ATP + CoA + fa1 => PPi + AMP + fa1coa in the cytosol. FACOAL140(ISO) (EC 6.2.1.2, 6.2.1.3), encoded by CP033092_2_2089 or CP033092_2_2184 or CP033092_2_3733.
- ATP + CoA + fa4 => PPi + AMP + fa4coa in the cytosol. FACOAL150(anteiso) (EC 6.2.1.2, 6.2.1.3), encoded by CP033092_2_2089 or CP033092_2_2184 or CP033092_2_3733.
- ATP + CoA + fa3 => PPi + AMP + fa3coa in the cytosol. FACOAL150(ISO) (EC 6.2.1.2, 6.2.1.3), encoded by CP033092_2_2089 or CP033092_2_2184 or CP033092_2_3733.
- ATP + CoA + fa6 => PPi + AMP + fa6coa in the cytosol. FACOAL160(ISO) (EC 6.2.1.2, 6.2.1.3), encoded by CP033092_2_2089 or CP033092_2_2184 or CP033092_2_3733.
- ATP + CoA + fa12 => PPi + AMP + fa12coa in the cytosol. FACOAL170(anteiso) (EC 6.2.1.2, 6.2.1.3), encoded by CP033092_2_2089 or CP033092_2_2184 or CP033092_2_3733.
- ATP + CoA + fa11 => PPi + AMP + fa11coa in the cytosol. FACOAL170(ISO) (EC 6.2.1.2, 6.2.1.3), encoded by CP033092_2_2089 or CP033092_2_2184 or CP033092_2_3733.
- H+ + NADH + (2E)-Dodecenoyl-[acp] => NAD + Dodecanoyl-ACP in the cytosol. Dodecanoyl-[acyl-carrier protein]:malonyl-CoA C-acyltransferase(decarboxylating, oxoacyl- and enoyl-reducing) (EC 2.3.1.85, 2.3.1.86), encoded by CP033092_2_2089 or CP033092_2_2184 or CP033092_2_2491 or CP033092_2_3733 or CP033092_2_735.
- H+ + Dodecanoyl-ACP + Malonyl-acyl-carrierprotein- => CO2 + 3-oxotetradecanoyl-acp + ACP in the cytosol. dodecanoyl-[acyl-carrier-protein]:malonyl-[acyl-carrier-protein] C-acyltransferase (decarboxylating) (EC 2.3.1.179, 2.3.1.41), encoded by CP033092_2_1518 or CP033092_2_2089 or CP033092_2_2184 or CP033092_2_2788 or CP033092_2_2792 or CP033092_2_3733 or CP033092_2_735.
- NADP + HMA <=> H+ + NADPH + 3-oxotetradecanoyl-acp in the cytosol. (3R)-3-Hydroxytetradecanoyl-[acyl-carrier-protein]:NADP+ oxidoreductase (EC 2.3.1.85, 2.3.1.86), encoded by CP033092_2_2089 or CP033092_2_2184 or CP033092_2_2790 or CP033092_2_3733 or CP033092_2_735.
- H2O + Dodecanoyl-ACP => H+ + ACP + ddca in the cytosol. Dodecanoyl-[acyl-carrier-protein] hydrolase (EC 3.1.2.14), encoded by CP033092_2_246 or CP033092_2_3300 or CP033092_2_3314.
- ATP + CoA + ddca => PPi + H+ + AMP + Lauroyl-CoA in the cytosol. acyl-coenzyme A ligase (EC 6.2.1.2, 6.2.1.3), encoded by CP033092_2_2089 or CP033092_2_2184 or CP033092_2_3733.
- (R)-3-Hydroxybutanoyl-[acyl-carrier protein] => H2O + But-2-enoyl-[acyl-carrier protein] in the cytosol. (3R)-3-Hydroxybutanoyl-[acyl-carrier-protein] hydro-lyase (EC 4.2.1.59), encoded by CP033092_2_2912 or CP033092_2_3589.
- H+ + NADH + But-2-enoyl-[acyl-carrier protein] => NAD + Butyryl-ACP in the cytosol. Butyryl-[acyl-carrier protein]:malonyl-CoA C-acyltransferase(decarboxylating, oxoacyl- and enoyl-reducing) (EC 2.3.1.85, 2.3.1.86), encoded by CP033092_2_2089 or CP033092_2_2184 or CP033092_2_2491 or CP033092_2_3733 or CP033092_2_735.
- H+ + Butyryl-ACP + Malonyl-acyl-carrierprotein- => CO2 + 3-Oxohexanoyl-[acp] + ACP in the cytosol. butyryl-[acyl-carrier protein]:malonyl-[acyl-carrier-protein] C-acyltransferase (decarboxylating) (EC 2.3.1.179, 2.3.1.41), encoded by CP033092_2_1518 or CP033092_2_2089 or CP033092_2_2184 or CP033092_2_2788 or CP033092_2_2792 or CP033092_2_3733 or CP033092_2_735.
- NADP + D-3-Hydroxyhexanoyl-[acp] <=> H+ + NADPH + 3-Oxohexanoyl-[acp] in the cytosol. (3R)-3-Hydroxyhexanoyl-[acyl-carrier-protein]:NADP+ oxidoreductase (EC 2.3.1.85, 2.3.1.86), encoded by CP033092_2_2089 or CP033092_2_2184 or CP033092_2_2790 or CP033092_2_3733 or CP033092_2_735.
- (R)-3-Hydroxyacyl-[acyl-carrier protein] <=> H2O + But-2-enoyl-[acyl-carrier protein] in the cytosol. 3-hydroxyacyl-[acyl-carrier-protein] dehydratase (n-C4:0) (EC 4.2.1.59), encoded by CP033092_2_2912 or CP033092_2_3589.
- D-3-Hydroxyhexanoyl-[acp] <=> H2O + (2E)-Hexenoyl-[acp] in the cytosol. (3R)-3-Hydroxybutanoyl-[acyl-carrier-protein] hydro-lyase (EC 2.3.1.85, 2.3.1.86), encoded by CP033092_2_2089 or CP033092_2_2184 or CP033092_2_2912 or CP033092_2_3589 or CP033092_2_3733 or CP033092_2_735.
- H+ + NADH + (2E)-Hexenoyl-[acp] => NAD + Hexanoyl-ACP in the cytosol. Hexanoyl-[acyl-carrier protein]:malonyl-CoA C-acyltransferase(decarboxylating, oxoacyl- and enoyl-reducing) (EC 2.3.1.85, 2.3.1.86), encoded by CP033092_2_2089 or CP033092_2_2184 or CP033092_2_2491 or CP033092_2_3733 or CP033092_2_735.
- H+ + Hexanoyl-ACP + Malonyl-acyl-carrierprotein- => CO2 + 3-oxooctanoyl-acp + ACP in the cytosol. hexanoyl-[acyl-carrier protein]:malonyl-[acyl-carrier-protein] C-acyltransferase (decarboxylating) (EC 2.3.1.179, 2.3.1.41), encoded by CP033092_2_1518 or CP033092_2_2089 or CP033092_2_2184 or CP033092_2_2788 or CP033092_2_2792 or CP033092_2_3733 or CP033092_2_735.
- NADP + (R)-3-Hydroxyoctanoyl-[acyl-carrier protein] <=> H+ + NADPH + 3-oxooctanoyl-acp in the cytosol. (3R)-3-Hydroxyoctanoyl-[acyl-carrier-protein]:NADP+ oxidoreductase (EC 2.3.1.85, 2.3.1.86), encoded by CP033092_2_2089 or CP033092_2_2184 or CP033092_2_2790 or CP033092_2_3733 or CP033092_2_735.
- R-3-hydroxypalmitoyl-acyl-carrierprotein- <=> H2O + (2E)-Hexadecenoyl-[acp] in the cytosol. (3R)-3-Hydroxypalmitoyl-[acyl-carrier-protein] hydro-lyase (EC 2.3.1.85, 2.3.1.86), encoded by CP033092_2_2089 or CP033092_2_2184 or CP033092_2_2912 or CP033092_2_3589 or CP033092_2_3733 or CP033092_2_735.
- H+ + NADH + (2E)-Hexadecenoyl-[acp] => NAD + hexadecanoyl-acp in the cytosol. Hexadecanoyl-[acyl-carrier protein]:malonyl-CoA C-acyltransferase(decarboxylating, oxoacyl- and enoyl-reducing) (EC 2.3.1.85, 2.3.1.86), encoded by CP033092_2_2089 or CP033092_2_2184 or CP033092_2_2491 or CP033092_2_3733 or CP033092_2_735.
- H+ + NADH + (2E)-Hexadecenoyl-[acp] => NAD + Palmitoyl-ACP in the cytosol. trans hexadecenoyl-[acp] reductase (EC 1.3.1.9), encoded by CP033092_2_2491.
- H+ + Malonyl-acyl-carrierprotein- + Palmitoyl-ACP => CO2 + ACP + 3-Oxooctadecanoyl-[acyl-carrier protein] in the cytosol. 3-oxoacyl-[acyl-carrier-protein] synthase (n-C18:0) (EC 2.3.1.179, 2.3.1.41), encoded by CP033092_2_1518 or CP033092_2_2788.
- H+ + NADPH + 3-Oxooctadecanoyl-[acyl-carrier protein] <=> NADP + R-3-Hydroxyoctadecanoyl-acyl-carrierprotein- in the cytosol. 3-oxoacyl-[acyl-carrier-protein] reductase (n-C18:0) (EC 1.1.1.100), encoded by CP033092_2_2790.
- R-3-Hydroxyoctadecanoyl-acyl-carrierprotein- => H2O + trans-octadec-2-enoyl-[acyl-carrier protein] in the cytosol. 3-hydroxyacyl-[acyl-carrier-protein] dehydratase (n-C18:0) (EC 4.2.1.59), encoded by CP033092_2_2912 or CP033092_2_3589.
- (R)-3-Hydroxyoctanoyl-[acyl-carrier protein] => H2O + (2E)-Octenoyl-[acp] in the cytosol. (3R)-3-Hydroxybutanoyl-[acyl-carrier-protein] hydro-lyase (EC 2.3.1.85, 2.3.1.86), encoded by CP033092_2_2089 or CP033092_2_2184 or CP033092_2_2912 or CP033092_2_3589 or CP033092_2_3733 or CP033092_2_735.
- H+ + NADH + (2E)-Octenoyl-[acp] => NAD + Octanoyl-ACP in the cytosol. Octanoyl-[acyl-carrier protein]:malonyl-CoA C-acyltransferase(decarboxylating, oxoacyl- and enoyl-reducing) (EC 2.3.1.85, 2.3.1.86), encoded by CP033092_2_2089 or CP033092_2_2184 or CP033092_2_2491 or CP033092_2_3733 or CP033092_2_735.
- H+ + Octanoyl-ACP + Malonyl-acyl-carrierprotein- => CO2 + 3-oxodecanoyl-acp + ACP in the cytosol. Octanoyl-[acyl-carrier protein]:malonyl-[acyl-carrier-protein] C-acyltransferase (decarboxylating) (EC 2.3.1.179, 2.3.1.41), encoded by CP033092_2_1518 or CP033092_2_2089 or CP033092_2_2184 or CP033092_2_2788 or CP033092_2_2792 or CP033092_2_3733 or CP033092_2_735.
- H+ + NADPH + 3-oxodecanoyl-acp => NADP + (R)-3-Hydroxydecanoyl-[acyl-carrier protein] in the cytosol. (3R)-3-Hydroxydecanoyl-[acyl-carrier-protein]:NADP+ oxidoreductase (EC 2.3.1.85, 2.3.1.86), encoded by CP033092_2_2089 or CP033092_2_2184 or CP033092_2_2790 or CP033092_2_3733 or CP033092_2_735.
- (R)-3-Hydroxydecanoyl-[acyl-carrier protein] <=> H2O + (2E)-Decenoyl-[acp] in the cytosol. (3R)-3-Hydroxybutanoyl-[acyl-carrier-protein] hydro-lyase (EC 2.3.1.85, 2.3.1.86), encoded by CP033092_2_2089 or CP033092_2_2184 or CP033092_2_2912 or CP033092_2_3589 or CP033092_2_3733 or CP033092_2_735.
- H+ + NADH + (2E)-Decenoyl-[acp] => NAD + Decanoyl-ACP in the cytosol. Decanoyl-[acyl-carrier protein]:malonyl-CoA C-acyltransferase(decarboxylating, oxoacyl- and enoyl-reducing) (EC 2.3.1.85, 2.3.1.86), encoded by CP033092_2_2089 or CP033092_2_2184 or CP033092_2_2491 or CP033092_2_3733 or CP033092_2_735.
- H+ + Decanoyl-ACP + Malonyl-acyl-carrierprotein- => CO2 + 3-oxododecanoyl-acp + ACP in the cytosol. Decanoyl-[acyl-carrier protein]:malonyl-[acyl-carrier-protein] C-acyltransferase (decarboxylating) (EC 2.3.1.179, 2.3.1.41), encoded by CP033092_2_1518 or CP033092_2_2089 or CP033092_2_2184 or CP033092_2_2788 or CP033092_2_2792 or CP033092_2_3733 or CP033092_2_735.
- NADP + D-3-Hydroxydodecanoyl-[acp] <=> H+ + NADPH + 3-oxododecanoyl-acp in the cytosol. (3R)-3-Hydroxydodecanoyl-[acyl-carrier-protein]:NADP+ oxidoreductase (EC 2.3.1.85, 2.3.1.86), encoded by CP033092_2_2089 or CP033092_2_2184 or CP033092_2_2790 or CP033092_2_3733 or CP033092_2_735.
- H2O + Decanoyl-ACP => H+ + ACP + Decanoate in the cytosol. fatty-acyl-ACP hydrolase (EC 3.1.2.14), encoded by CP033092_2_3300.
- ATP + CoA + Decanoate => PPi + H+ + AMP + Decanoyl-CoA in the cytosol. fatty-acid--CoA ligase (decanoate), peroxisomal (EC 6.2.1.2, 6.2.1.3), encoded by CP033092_2_2089 or CP033092_2_2184 or CP033092_2_3733.
- H2O + Octanoyl-ACP => H+ + ACP + octanoate in the cytosol. fatty-acyl-ACP hydrolase (EC 3.1.2.14), encoded by CP033092_2_3300.
- ATP + CoA + octanoate => PPi + H+ + AMP + Octanoyl-CoA in the cytosol. octanoyl-CoA ligase (EC 6.2.1.2, 6.2.1.3), encoded by CP033092_2_2089 or CP033092_2_2184 or CP033092_2_3733.
- HMA <=> H2O + (2E)-Tetradecenoyl-[acp] in the cytosol. (3R)-3-Hydroxypalmitoyl-[acyl-carrier-protein] hydro-lyase (EC 2.3.1.85, 2.3.1.86), encoded by CP033092_2_2089 or CP033092_2_2184 or CP033092_2_2912 or CP033092_2_3589 or CP033092_2_3733 or CP033092_2_735.
- H+ + NADH + (2E)-Tetradecenoyl-[acp] => NAD + Myristoyl-ACP in the cytosol. Tetradecanoyl-[acyl-carrier protein]:malonyl-CoA C-acyltransferase(decarboxylating, oxoacyl- and enoyl-reducing) (EC 2.3.1.85, 2.3.1.86), encoded by CP033092_2_2089 or CP033092_2_2184 or CP033092_2_2491 or CP033092_2_3733 or CP033092_2_735.
- H+ + Myristoyl-ACP + Malonyl-acyl-carrierprotein- => CO2 + 3-oxohexadecanoyl-acp + ACP in the cytosol. Tetradecanoyl-[acyl-carrier protein]:malonyl-[acyl-carrier-protein] C-acyltransferase (decarboxylating) (EC 2.3.1.179, 2.3.1.41), encoded by CP033092_2_1518 or CP033092_2_2089 or CP033092_2_2184 or CP033092_2_2788 or CP033092_2_2792 or CP033092_2_3733 or CP033092_2_735.
- NADP + R-3-hydroxypalmitoyl-acyl-carrierprotein- <=> H+ + NADPH + 3-oxohexadecanoyl-acp in the cytosol. (3R)-3-Hydroxypalmitoyl-[acyl-carrier-protein]:NADP+ oxidoreductase (EC 2.3.1.85, 2.3.1.86), encoded by CP033092_2_2089 or CP033092_2_2184 or CP033092_2_2790 or CP033092_2_3733 or CP033092_2_735.
- H2O + Myristoyl-ACP => H+ + ACP + Myristic acid in the cytosol. fatty-acyl-ACP hydrolase (EC 3.1.2.14), encoded by CP033092_2_3300.
- ATP + CoA + Myristic acid => PPi + H+ + AMP + Myristoyl-CoA in the cytosol. acyl-coenzyme A ligase (EC 6.2.1.2, 6.2.1.3), encoded by CP033092_2_2089 or CP033092_2_2184 or CP033092_2_3733.
- NADP + (R)-3-Hydroxybutanoyl-[acyl-carrier protein] <=> H+ + NADPH + Acetoacetyl-ACP in the cytosol. (3R)-3-Hydroxybutanoyl-[acyl-carrier protein]:NADP+ oxidoreductase (EC 2.3.1.85, 2.3.1.86), encoded by CP033092_2_2089 or CP033092_2_2184 or CP033092_2_2790 or CP033092_2_3733 or CP033092_2_735.
- H+ + Malonyl-acyl-carrierprotein- + Acetyl-ACP => CO2 + Acetoacetyl-ACP + ACP in the cytosol. Acyl-[acyl-carrier-protein]:malonyl-[acyl-carrier-protein] C-acyltransferase (decarboxylating) (EC 2.3.1.179, 2.3.1.41), encoded by CP033092_2_1518 or CP033092_2_2089 or CP033092_2_2184 or CP033092_2_2788 or CP033092_2_2792 or CP033092_2_3733 or CP033092_2_735.
- H+ + NADPH + 4-methyl-3-oxo-hexanoyl-ACP <=> NADP + 4-methyl-3-hydroxy-hexanoyl-ACP in the cytosol. 4-methyl-3-oxo-hexanoyl-ACP:NADP+ oxidoreductase (EC 1.1.1.100), encoded by CP033092_2_2790.
- H+ + NADPH + 6-methyl-3-oxo-octanoyl-ACP <=> NADP + 6-methyl-3-hydroxy-octanoyl-ACP in the cytosol. 6-methyl-3-oxo-octanoyl-ACP:NADP+ oxidoreductase (EC 1.1.1.100), encoded by CP033092_2_2790.
- H+ + NADPH + 8-methyl-3-oxo-decanoyl-ACP <=> NADP + 8-methyl-3-hydroxy-decanoyl-ACP in the cytosol. 8-methyl-3-oxo-decanoyl-ACP:NADP+ oxidoreductase (EC 1.1.1.100), encoded by CP033092_2_2790.
- H+ + NADPH + 10-methyl-3-oxo-dodecanoyl-ACP <=> NADP + 10-methyl-3-hydroxy-dodecanoyl-ACP in the cytosol. 10-methyl-3-oxo-dodecanoyl-ACP:NADP+ oxidoreductase (EC 1.1.1.100), encoded by CP033092_2_2790.
- H+ + NADPH + 12-methyl-3-oxo-tetra-decanoyl-ACP <=> NADP + 12-methyl-3-hydroxy-tetra-decanoyl-ACP in the cytosol. 12-methyl-3-oxo-tetra-decanoyl-ACP:NADP+ oxidoreductase (EC 1.1.1.100), encoded by CP033092_2_2790.
- H+ + NADPH + 14-methyl-3-oxo-hexa-decanoyl-ACP <=> NADP + 14-methyl-3-hydroxy-hexa-decanoyl-ACP in the cytosol. 14-methyl-3-oxo-hexa-decanoyl-ACP:NADP+ oxidoreductase (EC 1.1.1.100), encoded by CP033092_2_2790.
- H+ + NADPH + 5-methyl-3-oxo-hexanoyl-ACP <=> NADP + 5-methyl-3-hydroxy-hexanoyl-ACP in the cytosol. 5-methyl-3-oxo-hexanoyl-ACP:NADP+ oxidoreductase (EC 1.1.1.100), encoded by CP033092_2_2790.
- H+ + NADPH + 7-methyl-3-oxo-octanoyl-ACP <=> NADP + 7-methyl-3-hydroxy-octanoyl-ACP in the cytosol. 7-methyl-3-oxo-octanoyl-ACP:NADP+ oxidoreductase (EC 1.1.1.100), encoded by CP033092_2_2790.
- H+ + NADPH + 9-methyl-3-oxo-decanoyl-ACP <=> NADP + 9-methyl-3-hydroxy-decanoyl-ACP in the cytosol. 9-methyl-3-oxo-decanoyl-ACP:NADP+ oxidoreductase (EC 1.1.1.100), encoded by CP033092_2_2790.
- H+ + NADPH + 11-methyl-3-oxo-dodecanoyl-ACP <=> NADP + 11-methyl-3-hydroxy-dodecanoyl-ACP in the cytosol. 11-methyl-3-oxo-dodecanoyl-ACP:NADP+ oxidoreductase (EC 1.1.1.100), encoded by CP033092_2_2790.
- H+ + NADPH + 13-methyl-3-oxo-tetra-decanoyl-ACP <=> NADP + 13-methyl-3-hydroxy-tetra-decanoyl-ACP in the cytosol. 13-methyl-3-oxo-tetra-decanoyl-ACP:NADP+ oxidoreductase (EC 1.1.1.100), encoded by CP033092_2_2790.
- H+ + NADPH + 15-methyl-3-oxo-hexa-decanoyl-ACP <=> NADP + 15-methyl-3-hydroxy-hexa-decanoyl-ACP in the cytosol. 15-methyl-3-oxo-hexa-decanoyl-ACP:NADP+ oxidoreductase (EC 1.1.1.100), encoded by CP033092_2_2790.
- H+ + NADPH + 4-methyl-3-oxo-pentanoyl-ACP <=> NADP + 4-methyl-3-hydroxy-pentanoyl-ACP in the cytosol. 4-methyl-3-oxo-pentanoyl-ACP:NADP+ oxidoreductase (EC 1.1.1.100), encoded by CP033092_2_2790.
- H+ + NADPH + 6-methyl-3-oxo-heptanoyl-ACP <=> NADP + 6-methyl-3-hydroxy-heptanoyl-ACP in the cytosol. 6-methyl-3-oxo-heptanoyl-ACP:NADP+ oxidoreductase (EC 1.1.1.100), encoded by CP033092_2_2790.
- H+ + NADPH + 8-methyl-3-oxo-nonanoyl-ACP <=> NADP + 8-methyl-3-hydroxy-nonanoyl-ACP in the cytosol. 8-methyl-3-oxo-nonanoyl-ACP:NADP+ oxidoreductase (EC 1.1.1.100), encoded by CP033092_2_2790.
- H+ + NADPH + 10-methyl-3-oxo-undecanoyl-ACP <=> NADP + 10-methyl-3-hydroxy-undecanoyl-ACP in the cytosol. 10-methyl-3-oxo-undecanoyl-ACP:NADP+ oxidoreductase (EC 1.1.1.100), encoded by CP033092_2_2790.
- H+ + NADPH + 12-methyl-3-oxo-tridecanoyl-ACP <=> NADP + 12-methyl-3-hydroxy-tridecanoyl-ACP in the cytosol. 12-methyl-3-oxo-tridecanoyl-ACP:NADP+ oxidoreductase (EC 1.1.1.100), encoded by CP033092_2_2790.
- H+ + NADPH + 14-methyl-3-oxo-pentadecanoyl-ACP <=> NADP + 14-methyl-3-hydroxy-pentadecanoyl-ACP in the cytosol. 14-methyl-3-oxo-pentadecanoyl-ACP:NADP+ oxidoreductase (EC 1.1.1.100), encoded by CP033092_2_2790.
- H+ + NADPH + 3-Oxooctodecanoyl-ACP <=> NADP + 3-Hydroxyoctodecanoyl-ACP in the cytosol. 3-Hydroxyoctodecanoyl-ACP:NADP+ oxidoreductase (EC 1.1.1.100), encoded by CP033092_2_2790.
- H+ + NADH + trans-2,3-Dehydroacyl-[acyl-carrier protein] => NAD + Acyl-[acyl-carrier protein] in the cytosol. acyl-[acyl-carrier-protein]:NAD+ oxidoreductase (EC 1.3.1.9), encoded by CP033092_2_2491.
- R-3-hydroxypalmitoyl-acyl-carrierprotein- <=> H2O + 2-Hexadecenoyl-[acyl-carrier protein] in the cytosol. (3R)-3-Hydroxypalmitoyl-[acyl-carrier protein] hydro-lyase (EC 4.2.1.59), encoded by CP033092_2_2912 or CP033092_2_3589.
- H+ + NADH + (2E)-Octadecenoyl-[acp] => NAD + Stearoyl-[acyl-carrier protein] in the cytosol. rxn07579 (EC 1.3.1.9), encoded by CP033092_2_2491.
- H2O + Stearoyl-[acyl-carrier protein] => H+ + ACP + ocdca in the cytosol. rxn11700 (EC 3.1.2.14), encoded by CP033092_2_3300.
- ATP + CoA + ocdca => PPi + H+ + AMP + strcoa in the cytosol. acyl-coenzyme A ligase (EC 6.2.1.2, 6.2.1.3), encoded by CP033092_2_2089 or CP033092_2_2184 or CP033092_2_3733.
- H+ + Malonyl-acyl-carrierprotein- + cis-dec-3-enoyl-[acyl-carrier protein] => CO2 + ACP + 3-oxo-cis-dodec-5-enoyl-[acyl-carrier protein] in the cytosol. 3-oxoacyl-[acyl-carrier-protein] synthase (n-C12:1) (EC 2.3.1.179, 2.3.1.41), encoded by CP033092_2_1518 or CP033092_2_2788.
- H+ + NADPH + 3-oxo-cis-dodec-5-enoyl-[acyl-carrier protein] <=> NADP + (R)-3-hydroxy-cis-dodec-5-enoyl-[acyl-carrier protein] in the cytosol. 3-oxoacyl-[acyl-carrier-protein] reductase (n-C12:1) (EC 1.1.1.100), encoded by CP033092_2_2790.
- (R)-3-hydroxy-cis-dodec-5-enoyl-[acyl-carrier protein] => H2O + trans-3-cis-5-dodecenoyl-[acyl-carrier protein] in the cytosol. 3-hydroxyacyl-[acyl-carrier-protein] dehydratase (n-C12:1) (EC 4.2.1.59), encoded by CP033092_2_2912 or CP033092_2_3589.
- H+ + NADH + trans-3-cis-5-dodecenoyl-[acyl-carrier protein] <=> NAD + cis-dodec-5-enoyl-[acyl-carrier protein] in the cytosol. enoyl-[acyl-carrier-protein] reductase (NADH) (n-C12:1) (EC 1.3.1.9), encoded by CP033092_2_2491.
- H+ + Malonyl-acyl-carrierprotein- + cis-dodec-5-enoyl-[acyl-carrier protein] => CO2 + ACP + 3-oxo-cis-myristol-7-eoyl-[acyl-carrier protein] in the cytosol. 3-oxoacyl-[acyl-carrier-protein] synthase (n-C14:1) (EC 2.3.1.179, 2.3.1.41), encoded by CP033092_2_1518 or CP033092_2_2788.
- H+ + NADPH + 3-oxo-cis-myristol-7-eoyl-[acyl-carrier protein] <=> NADP + (R)-3-hydroxy-cis-myristol-7-eoyl-[acyl-carrier protein] in the cytosol. 3-oxoacyl-[acyl-carrier-protein] reductase (n-C14:1) (EC 1.1.1.100), encoded by CP033092_2_2790.
- (R)-3-hydroxy-cis-myristol-7-eoyl-[acyl-carrier protein] => H2O + trans-3-cis-7-myristoleoyl-[acyl-carrier protein] in the cytosol. 3-hydroxyacyl-[acyl-carrier-protein] dehydratase (n-C14:1) (EC 4.2.1.59), encoded by CP033092_2_2912 or CP033092_2_3589.
- H+ + NADH + trans-3-cis-7-myristoleoyl-[acyl-carrier protein] <=> NAD + Tetradecenoyl-ACP in the cytosol. enoyl-[acyl-carrier-protein] reductase (NADH) (n-C14:1) (EC 1.3.1.9), encoded by CP033092_2_2491.
- H+ + Malonyl-acyl-carrierprotein- + Tetradecenoyl-ACP => CO2 + ACP + 3-oxo-cis-palm-9-eoyl-[acyl-carrier protein] in the cytosol. 3-oxoacyl-[acyl-carrier-protein] synthase (n-C16:1) (EC 2.3.1.179, 2.3.1.41), encoded by CP033092_2_1518 or CP033092_2_2788.
- H+ + NADPH + 3-oxo-cis-palm-9-eoyl-[acyl-carrier protein] <=> NADP + (R)-3-hydroxy-cis-palm-9-eoyl-[acyl-carrier protein] in the cytosol. 3-oxoacyl-[acyl-carrier-protein] reductase (n-C16:1) (EC 1.1.1.100), encoded by CP033092_2_2790.
- (R)-3-hydroxy-cis-palm-9-eoyl-[acyl-carrier protein] => H2O + trans-3-cis-9-palmitoleoyl-[acyl-carrier protein] in the cytosol. 3-hydroxyacyl-[acyl-carrier-protein] dehydratase (n-C16:1) (EC 4.2.1.59), encoded by CP033092_2_2912 or CP033092_2_3589.
- H+ + NADH + trans-3-cis-9-palmitoleoyl-[acyl-carrier protein] <=> NAD + Hexadecenoyl-ACP in the cytosol. enoyl-[acyl-carrier-protein] reductase (NADH) (n-C16:1) (EC 1.3.1.9), encoded by CP033092_2_2491.
- H+ + Malonyl-acyl-carrierprotein- + Hexadecenoyl-ACP => CO2 + ACP + 3-oxo-cis-vacc-11-enoyl-[acyl-carrier protein] in the cytosol. 3-oxoacyl-[acyl-carrier-protein] synthase (n-C18:1) (EC 2.3.1.179, 2.3.1.41), encoded by CP033092_2_1518 or CP033092_2_2788.
- H+ + NADPH + 3-oxo-cis-vacc-11-enoyl-[acyl-carrier protein] <=> NADP + (R)-3-hydroxy-cis-vacc-11-enoyl-[acyl-carrier protein] in the cytosol. 3-oxoacyl-[acyl-carrier-protein] reductase (n-C18:1) (EC 1.1.1.100), encoded by CP033092_2_2790.
- (R)-3-hydroxy-cis-vacc-11-enoyl-[acyl-carrier protein] => H2O + trans-3-cis-11-vacceoyl-[acyl-carrier protein] in the cytosol. 3-hydroxyacyl-[acyl-carrier-protein] dehydratase (n-C18:1) (EC 4.2.1.59), encoded by CP033092_2_2912 or CP033092_2_3589.
- H+ + NADH + trans-3-cis-11-vacceoyl-[acyl-carrier protein] <=> NAD + Octadecenoyl-ACP in the cytosol. enoyl-[acyl-carrier-protein] reductase (NADH) (n-C18:1) (EC 1.3.1.9), encoded by CP033092_2_2491.
- ATP [cytosol] + CoA [cytosol] + H+ [extracellular space] + Decanoate [extracellular space] => PPi [cytosol] + 2 H+ [cytosol] + AMP [cytosol] + Decanoyl-CoA [cytosol]. fatty-acid-CoA ligase (decanoate transport via vectoral Co-A coupling) (EC 6.2.1.2, 6.2.1.3), encoded by CP033092_2_2089 or CP033092_2_2184 or CP033092_2_3733.
- ATP [cytosol] + CoA [cytosol] + H+ [extracellular space] + ddca [extracellular space] => PPi [cytosol] + 2 H+ [cytosol] + AMP [cytosol] + Lauroyl-CoA [cytosol]. fatty-acid-CoA ligase (dodecanoate transport via vectoral Co-A coupling) (EC 6.2.1.2, 6.2.1.3), encoded by CP033092_2_2089 or CP033092_2_2184 or CP033092_2_3733.
- ATP [cytosol] + CoA [cytosol] + H+ [extracellular space] + Myristic acid [extracellular space] => PPi [cytosol] + 2 H+ [cytosol] + AMP [cytosol] + Myristoyl-CoA [cytosol]. fatty-acid-CoA ligase (tetradecanoate transport via vectoral Co-A coupling) (EC 6.2.1.2, 6.2.1.3), encoded by CP033092_2_2089 or CP033092_2_2184 or CP033092_2_3733.
- ATP [cytosol] + CoA [cytosol] + H+ [extracellular space] + tetradecenoate [extracellular space] => PPi [cytosol] + H+ [cytosol] + AMP [cytosol] + Tetradecenoyl-CoA [cytosol]. fatty-acid-CoA ligase (tetradecenoate transport via vectoral Co-A coupling) (EC 6.2.1.2, 6.2.1.3), encoded by CP033092_2_2089 or CP033092_2_2184 or CP033092_2_3733.
- ATP [cytosol] + CoA [cytosol] + H+ [extracellular space] + Palmitate [extracellular space] => PPi [cytosol] + 2 H+ [cytosol] + AMP [cytosol] + Palmitoyl-CoA [cytosol]. fatty-acid-CoA ligase (hexadecanoate transport via vectoral Co-A coupling) (EC 6.2.1.2, 6.2.1.3), encoded by CP033092_2_2089 or CP033092_2_2184 or CP033092_2_3733.
- ATP [cytosol] + CoA [cytosol] + H+ [extracellular space] + hexadecenoate [extracellular space] => PPi [cytosol] + H+ [cytosol] + AMP [cytosol] + Hexadecenoyl-CoA [cytosol]. fatty-acid-CoA ligase (hexadecenoate transport via vectoral Co-A coupling) (EC 6.2.1.2, 6.2.1.3), encoded by CP033092_2_2089 or CP033092_2_2184 or CP033092_2_3733.
- ATP [cytosol] + CoA [cytosol] + H+ [extracellular space] + ocdca [extracellular space] => PPi [cytosol] + 2 H+ [cytosol] + AMP [cytosol] + strcoa [cytosol]. fatty-acid-CoA ligase (octadecanoate transport via vectoral Co-A coupling) (EC 6.2.1.2, 6.2.1.3), encoded by CP033092_2_2089 or CP033092_2_2184 or CP033092_2_3733.
- ATP [cytosol] + CoA [cytosol] + H+ [extracellular space] + octadecenoate [extracellular space] => PPi [cytosol] + H+ [cytosol] + AMP [cytosol] + Octadecenoyl-CoA [cytosol]. fatty-acid-CoA ligase (octadecenoate transport via vectoral Co-A coupling) (EC 6.2.1.2, 6.2.1.3), encoded by CP033092_2_2089 or CP033092_2_2184 or CP033092_2_3733.
- ATP [cytosol] + CoA [cytosol] + H+ [extracellular space] + Hexanoate [extracellular space] => PPi [cytosol] + 2 H+ [cytosol] + AMP [cytosol] + Hexanoyl-CoA [cytosol]. fatty-acid-CoA ligase (hexanoate transport via vectoral Co-A coupling) (EC 6.2.1.2, 6.2.1.3), encoded by CP033092_2_2089 or CP033092_2_2184 or CP033092_2_3733.
- ATP [cytosol] + CoA [cytosol] + H+ [extracellular space] + octanoate [extracellular space] => PPi [cytosol] + 2 H+ [cytosol] + AMP [cytosol] + Octanoyl-CoA [cytosol]. fatty-acid-CoA ligase (octanoate transport via vectoral Co-A coupling) (EC 6.2.1.2, 6.2.1.3), encoded by CP033092_2_2089 or CP033092_2_2184 or CP033092_2_3733.
- ATP + CoA + octadecynoate => PPi + AMP + Octadecynoyl-CoA in the cytosol. fatty-acid--CoA ligase (octadecynoate) (EC 6.2.1.2, 6.2.1.3), encoded by CP033092_2_2089 or CP033092_2_2184 or CP033092_2_3733.
- H2O + Octadecanoyl-ACP => H+ + ACP + ocdca in the cytosol. fatty-acyl-ACP hydrolase (EC 3.1.2.14), encoded by CP033092_2_3300.
- ATP + CoA + Fatty acid (Iso-C16:1) <=> PPi + H+ + AMP + Iso-C16:1 CoA in the cytosol. fatty-acid--CoA ligase (Iso-C16:1) (EC 6.2.1.2, 6.2.1.3), encoded by CP033092_2_2089 or CP033092_2_2184 or CP033092_2_3733.
- ATP + CoA + Fatty acid (Anteiso-C17:1) <=> PPi + H+ + AMP + Anteiso-C17:1 CoA in the cytosol. fatty-acid--CoA ligase (anteiso-C17:1) (EC 6.2.1.2, 6.2.1.3), encoded by CP033092_2_2089 or CP033092_2_2184 or CP033092_2_3733.
- ATP + CoA + Fatty acid (Iso-C17:1) <=> PPi + H+ + AMP + Iso-C17:1 CoA in the cytosol. fatty-acid--CoA ligase (Iso-C17:1) (EC 6.2.1.2, 6.2.1.3), encoded by CP033092_2_2089 or CP033092_2_2184 or CP033092_2_3733.
- ATP + CoA + fa1 => PPi + AMP + Iso-C14:0 CoA in the cytosol. fatty-acid--CoA ligase (Iso-C14:0) (EC 6.2.1.2, 6.2.1.3), encoded by CP033092_2_2089 or CP033092_2_2184 or CP033092_2_3733.
- ATP + CoA + fa4 => PPi + AMP + Anteiso-C15:0 CoA in the cytosol. fatty-acid--CoA ligase (anteiso-C15:0) (EC 6.2.1.2, 6.2.1.3), encoded by CP033092_2_2089 or CP033092_2_2184 or CP033092_2_3733.
- ATP + CoA + fa3 => PPi + AMP + Iso-C15:0 CoA in the cytosol. fatty-acid--CoA ligase (Iso-C15:0) (EC 6.2.1.2, 6.2.1.3), encoded by CP033092_2_2089 or CP033092_2_2184 or CP033092_2_3733.
- ATP + CoA + fa6 => PPi + AMP + Iso-C16:0 CoA in the cytosol. fatty-acid--CoA ligase (Iso-C16:0) (EC 6.2.1.2, 6.2.1.3), encoded by CP033092_2_2089 or CP033092_2_2184 or CP033092_2_3733.
- ATP + CoA + fa11 => PPi + AMP + Iso-C17:0 CoA in the cytosol. fatty-acid--CoA ligase (Iso-C17:0) (EC 6.2.1.2, 6.2.1.3), encoded by CP033092_2_2089 or CP033092_2_2184 or CP033092_2_3733.
- ATP + CoA + Oleate => PPi + H+ + AMP + cis-octadec-9-enoyl-coa in the cytosol. acyl coa transferase (c18:1(c9)) (EC 6.2.1.2, 6.2.1.3), encoded by CP033092_2_2089 or CP033092_2_2184 or CP033092_2_3733.
- 12 H+ + 8 NADPH + 4 Malonyl-acyl-carrierprotein- + Iso-C6:0 ACP => 4 H2O + 4 CO2 + 8 NADP + 4 ACP + Iso-C14:0 ACP in the cytosol. b-ketoacyl synthetase (Iso-C14:0) (EC 2.3.1.179, 2.3.1.41), encoded by CP033092_2_1518 or CP033092_2_2788.
- 12 H+ + 8 NADPH + 4 Malonyl-acyl-carrierprotein- + Iso-C7:0 ACP => 4 H2O + 4 CO2 + 8 NADP + 4 ACP + iso-C15:0 ACP in the cytosol. b-ketoacyl synthetase (Iso-C15:0) (EC 2.3.1.179, 2.3.1.41), encoded by CP033092_2_1518 or CP033092_2_2788.
- 15 H+ + 10 NADPH + 5 Malonyl-acyl-carrierprotein- + Fatty Acid (n-C5:0 ACP) => 5 H2O + 5 CO2 + 10 NADP + 5 ACP + pentadecanoyl-ACP (n-C15:0ACP) in the cytosol. b-ketoacyl synthetase (C15:0) (EC 2.3.1.179, 2.3.1.41), encoded by CP033092_2_1518 or CP033092_2_2788.
- 15 H+ + 10 NADPH + 5 Malonyl-acyl-carrierprotein- + Iso-C6:0 ACP => 5 H2O + 5 CO2 + 10 NADP + 5 ACP + Iso-C16:0 ACP in the cytosol. b-ketoacyl synthetase (Iso-C16:0) (EC 2.3.1.179, 2.3.1.41), encoded by CP033092_2_1518 or CP033092_2_2788.
- 18 H+ + 12 NADPH + 6 Malonyl-acyl-carrierprotein- + Fatty Acid (n-C5:0 ACP) => 6 H2O + 6 CO2 + 12 NADP + 6 ACP + heptadecanoyl-ACP (n-C17:0ACP) in the cytosol. b-ketoacyl synthetase (C17:0) (EC 2.3.1.179, 2.3.1.41), encoded by CP033092_2_1518 or CP033092_2_2788.

Genes: CP033092_2_2089, CP033092_2_2184, CP033092_2_3733, CP033092_2_2491, CP033092_2_735, CP033092_2_2912, CP033092_2_3589, CP033092_2_2790, CP033092_2_1518, CP033092_2_2788, CP033092_2_2792, CP033092_2_246, CP033092_2_3300, CP033092_2_3314